type I lipoteichoic acid biosynthesis (S. aureus) in Citrobacter portucalensis
Subsystem of Citrobacter_portucalensis_Metacyc (JunGeng/Microbiota-D3), a genome-scale metabolic model of Citrobacter portucalensis. It holds 5 reactions and 9 genes.

1. UTP-glucose-1-phosphate uridylyltransferase;UTP--glucose-1-phosphate uridylyltransferase;UDP-glucose pyrophosphorylase;UTPmdashglucose-1-phosphate uridylyltransferase;UTP:glucose-1-phosphate uridylyltransferase;UDP-galactose/glucose pyrophosphorylase;UDP-D-glucose pyrophosphorylase, EC 2.7.7.64, 2.7.7.9
   alpha-D-glucopyranose 1-phosphate + H+ + UTP ⇌ UDP-alpha-D-glucose + diphosphate  (system)
   Genes: WP_079934502.1 or WP_079935303.1
   Evidence: PMID 16829585

2. diacylglycerol kinase, EC 2.7.1.107
   ATP + 1,2-Diacyl-sn-glycerol → ADP + 1-acyl-2-hexadecenoyl-sn-glycero-3-phosphate + H+  (system)
   Genes: LY264_RS22885 [WP_003826594.1]

3. phosphatidate cytidylyltransferase;CTP:phosphatidate cytidyltransferase;CDP-diacylglycerol synthase, EC 2.7.7.41
   CTP + 1-acyl-2-hexadecenoyl-sn-glycero-3-phosphate + H+ → CDP-DAG + diphosphate  (system)
   Genes: cdsA [WP_003829174.1] or WP_079934090.1

4. CDP-diacylglycerol glycerol-3-phosphate 3-phosphatidyltransferase;phosphatidylglycerophosphate synthase;CDP-diacylglycerol--glycerol-3-phosphate 3-phosphatidyltransferase;phosphatidylglycerolphosphate synthase, EC 2.7.8.5
   CDP-DAG + sn-glycerol 3-phosphate → CMP + 1-(3-sn-phosphatidyl)-sn-glycerol 3-phosphate + H+  (system)
   Genes: pgsA [WP_003030490.1]

5. phosphatidylglycerophosphatase;phosphatidylglycerolphosphate phosphatase, EC 3.1.3.27
   1-(3-sn-phosphatidyl)-sn-glycerol 3-phosphate + H2O → L-1-PHOSPHATIDYL-GLYCEROL + phosphate  (system)
   Genes: pgpA [WP_003021578.1] or WP_003833318.1 or WP_048234700.1